# Cardiolipin Biosynthesis CL(a-13:0/a-25:0/i-14:0/i-22:0) (SMP0045094, PW045998)

Organism: Homo sapiens
Category: Disease

## Summary
Cardiolipin (CL) is an important component of the inner mitochondrial membrane where it constitutes about 20% of the total lipid composition. It is essential for the optimal function of numerous enzymes that are involved in mitochondrial energy metabolism. (Wikipedia) Cardiolipin biosynthesis occurs mainly in the mitochondria, but there also exists an alternative synthesis route for CDP-diacylglycerol that takes place in the endoplasmic reticulum. This second route may supplement this pathway. All membrane-localized enzymes are coloured dark green in the image. First, dihydroxyacetone phosphate (or glycerone phosphate) from glycolysis is used by the cytosolic enzyme glycerol-3-phosphate dehydrogenase [NAD(+)] to synthesize sn-glycerol 3-phosphate. Second, the mitochondrial outer membrane enzyme glycerol-3-phosphate acyltransferase esterifies an acyl-group to the sn-1 position of sn-glycerol 3-phosphate to form 1-acyl-sn-glycerol 3-phosphate (lysophosphatidic acid or LPA). Third, the enzyme 1-acyl-sn-glycerol-3-phosphate acyltransferase converts LPA into phosphatidic acid (PA or 1,2-diacyl-sn-glycerol 3-phosphate) by esterifying an acyl-group to the sn-2 position of the glycerol backbone. PA is then transferred to the inner mitochondrial membrane to continue cardiolipin synthesis. Fourth, magnesium-dependent phosphatidate cytidylyltransferase catalyzes the conversion of PA into CDP-diacylglycerol. Fifth, CDP-diacylglycerol--glycerol-3-phosphate 3-phosphatidyltransferase synthesizes phosphatidylglycerophosphate (PGP). Sixth, phosphatidylglycerophosphatase and protein-tyrosine phosphatase dephosphorylates PGP to form phosphatidylglycerol (PG). Last, cardiolipin synthase catalyzes the synthesis of cardiolipin by transferring a phosphatidyl group from a second CDP-diacylglycerol to PG. It requires a divalent metal cation cofactor. Newly synthesized cardiolipins undergo remodeling, a process carried out by the enzyme tafazzin. A mutated tafazzin gene disrupts this post-synthetic remodeling and causes Barth syndrome (BTHS), an X-linked human disease (PMID: 16973164). BTHS patients seem to lack acyl specificity and consequently, many potential cardiolipin species can exist (PMID: 16226238).

## Proteins
Phosphatidate cytidylyltransferase 2 (CDS2, O95674); Cardiolipin synthase (CRLS1, Q9UJA2); CDP-diacylglycerol--glycerol-3-phosphate 3-phosphatidyltransferase, mitochondrial (PGS1, Q32NB8); Glycerol-3-phosphate acyltransferase 1, mitochondrial (GPAM, Q9HCL2); Glycerol-3-phosphate dehydrogenase [NAD(+)], cytoplasmic (GPD1, P21695); Phosphatidylglycerophosphatase and protein-tyrosine phosphatase 1 (PTPMT1, Q8WUK0); 1-acyl-sn-glycerol-3-phosphate acyltransferase epsilon (AGPAT5, Q9NUQ2)

## Metabolites
Anteisopentacosanoyl-CoA; Anteisotridecanoyl-CoA; CDP-DG(a-13:0/a-25:0); CDP-DG(i-14:0/i-22:0); CL(a-13:0/a-25:0/i-14:0/i-22:0); Coenzyme A; Cytidine monophosphate; Cytidine triphosphate; Dihydroxyacetone phosphate; Glycerol 3-phosphate; Hydrogen Ion; LPA(a-13:0/0:0); NAD; NADH; PA(a-13:0/a-25:0); PG(a-13:0/a-25:0); PGP(a-13:0/a-25:0); Phosphate; Pyrophosphate; Water

## Reactions and transport
1. NADH + Dihydroxyacetone phosphate + Hydrogen Ion => NAD + Glycerol 3-phosphate; enzyme: Glycerol-3-phosphate dehydrogenase [NAD(+)], cytoplasmic (GPD1)
2. Anteisotridecanoyl-CoA + Glycerol 3-phosphate => Coenzyme A + LPA(a-13:0/0:0); enzyme: Glycerol-3-phosphate acyltransferase 1, mitochondrial (GPAM)
3. Anteisopentacosanoyl-CoA + LPA(a-13:0/0:0) => Coenzyme A + PA(a-13:0/a-25:0); enzyme: 1-acyl-sn-glycerol-3-phosphate acyltransferase epsilon (AGPAT5)
4. Cytidine triphosphate + PA(a-13:0/a-25:0) => CDP-DG(a-13:0/a-25:0) + Pyrophosphate; enzyme: Phosphatidate cytidylyltransferase 2 (CDS2); EC 2.7.7.41
5. CDP-DG(a-13:0/a-25:0) + Glycerol 3-phosphate => PGP(a-13:0/a-25:0) + Cytidine monophosphate; enzyme: CDP-diacylglycerol--glycerol-3-phosphate 3-phosphatidyltransferase, mitochondrial (PGS1); EC 2.7.8.5
6. PGP(a-13:0/a-25:0) + Water => PG(a-13:0/a-25:0) + Phosphate; enzyme: Phosphatidylglycerophosphatase and protein-tyrosine phosphatase 1 (PTPMT1)
7. PG(a-13:0/a-25:0) + CDP-DG(i-14:0/i-22:0) => Cytidine monophosphate + CL(a-13:0/a-25:0/i-14:0/i-22:0); enzyme: Cardiolipin synthase (CRLS1)

## Linked pathways
Glycolysis via Dihydroxyacetone phosphate

## References
PMID 16678169, PMID 21173190, PMID 22409430, PMID 18238778, PMID 16460752, PMID 24549054, PMID 7772607, PMID 14702039, PMID 17974005